A KEGG organism pathway
Organism: Acidithiobacillus ferrooxidans ATCC 23270 (Prokaryotes > Bacteria > other Pseudomonadota > Acidithiobacillus)
The steps and any description are KEGG's general ones. This genome's genes are matched to them by orthology.

Interactions and regulation (reference wiring, genes placed by orthology):
* Key: -> activation, -| inhibition, => induced expression, =| repressed expression, --- binding, -+- dissociation, ..> indirect effect, -/- lost interaction, ... state change.
* Orthophosphate is linked to phoR (relation type not given)
* phoR -> phoB group (phoB, AFE_2271 [phoB], AFE_2306 [phoB], AFE_2934 [phoB]) (phosphorylation)
* Potassium cation is linked to AFE_0106 [envZ]/AFE_2318 [envZ]/AFE_3275 [envZ] (relation type not given)
* AFE_0106 [envZ]/AFE_2318 [envZ]/AFE_3275 [envZ] -> AFE_0107 [ompR]/AFE_2319 [ompR]/AFE_3274 [ompR] (phosphorylation)
* Potassium cation -> kdpD
* kdpD -> kdpE (phosphorylation)
* kdpE => kdpA-3/kdpA-2/kdpA-1; kdpB-2/kdpB-1; kdpC-2

Genes:
* phoR (AFE_1435): phosphate regulon sensor protein PhoR [K07636; EC 2.7.13.3]
* phoB (AFE_1434): DNA-binding response regulator PhoB [K07657]
* AFE_2271: transcriptional regulator, putative [K07657]
* AFE_2306: DNA-binding response regulator [K07657]
* AFE_2934: transcriptional regulator, putative [K07657]
* pstS-2 (AFE_1436): phosphate ABC transporter, periplasmic phosphate-binding protein [K02040]
* pstS-1 (AFE_1939): phosphate ABC transporter, periplasmic phosphate-binding protein PstS [K02040]
* AFE_0106: sensor histidine kinase [K07638; EC 2.7.13.3]
* AFE_2318: sensor histidine kinase [K07638; EC 2.7.13.3]
* AFE_3275: osmolarity sensor protein EnvZ, putative [K07638; EC 2.7.13.3]
* AFE_0107: DNA-binding response regulator [K07659]
* AFE_2319: DNA-binding response regulator [K07659]
* AFE_3274: transcriptional regulator OmpR, putative [K07659]
* AFE_1396: serine protease, DO/DeqQ family [K04771; EC 3.4.21.107]
* AFE_1646: serine protease, DO/DeqQ family [K04771; EC 3.4.21.107]
* AFE_2103: efflux transporter, RND family, MFP subunit [K07799]
* AFE_3264: efflux transporter, RND family, MFP subunit [K07799]
* AFE_2104: transporter, AcrB/AcrD/AcrF family [K07788]
* AFE_3262: transporter, AcrB/AcrD/AcrF family [K07788]
* AFE_1949: outer membrane heavy metal efflux protein, putative [K07796]
* AFE_2434: outer membrane efflux protein [K07796]
* AFE_2428: heavy metal efflux system protein, putative [K07810]
* AFE_2782: cation efflux system protein, putative [K07810]
* AFE_1948: heavy metal efflux transporter, MFP subunit, putative [K07798]
* AFE_2433: efflux transporter, RND family, MFP subunit [K07798]
* AFE_1947: heavy metal efflux pump, CzcA family [K07787]
* AFE_2431: heavy metal efflux pump, CzcA family [K07787]
* kdpD (AFE_2229): sensor histidine kinase KdpD [K07646; EC 2.7.13.3]
* kdpE (AFE_2228): DNA-binding response regulator KdpE [K07667]
* kdpA-3 (AFE_2232): K+-transporting ATPase, [K01546]
* kdpA-2 (AFE_2475): K+-transporting ATPase, [K01546]
* kdpA-1 (AFE_2477): K+-transporting ATPase, [K01546]
* kdpB-2 (AFE_2233): K+-transporting ATPase, [K01547; EC 7.2.2.6]
* kdpB-1 (AFE_2474): K+-transporting ATPase, [K01547; EC 7.2.2.6]
* kdpC-2 (AFE_2234): K+-transporting ATPase, [K01548]

Compounds on the reference map, across all species:
Oxygen; Orthophosphate; L-Glutamate; D-Glucose; Manganese; Oxaloacetate; Zinc cation; Succinate; L-Aspartate; L-Glutamine; Copper; Nitrite; D-Glucose 6-phosphate; Fumarate; (S)-Malate; Citrate; Acetoacetate; CO; Potassium cation; Nitrate; Hydrogen; Nickel; Magnesium cation; Ubiquinone; Nitric oxide; L-Noradrenaline; Nitrogen; L-Adrenaline; Menaquinone; L-Fucose; Trimethylamine N-oxide; Bacitracin; Tetrathionate; (3R)-3-Hydroxydodecanoyl-[acyl-carrier protein]; 2-Demethylmenaquinone; Fe-enterobactin; Vancomycin; Lead; Polymyxin B; N-(3-(S)-Hydroxybutyryl)homoserine lactone; 3-Hydroxy-palmitic acid methyl ester; Ramoplanin A2; Colistin sulfate; Fe3+; AI-2; 3',5'-Cyclic diGMP; CAI-1; 12-Methyltetradecanoic acid; cis-11-Methyl-2-dodecenoic acid; AIP-1; CSP; AIP-2; AIP-3; AIP-4; AgrD1 peptide

This pathway is Two-component system - Acidithiobacillus ferrooxidans ATCC 23270.
KEGG pathway afr02020
Class: Environmental Information Processing > Signal transduction

Two-component signal transduction systems enable bacteria to sense, respond, and adapt to changes in their environment or in their intracellular state. Each two-component system consists of a sensor protein-histidine kinase (HK) and a response regulator (RR). In the prototypical two-component pathway, the sensor HK phosphorylates its own conserved His residue in response to a signal(s) in the environment. Subsequently, the phosphoryl group of HK is transferred onto a specific Asp residue on the RR. The activated RR can then effect changes in cellular physiology, often by regulating gene expression. Two-component pathways thus often enable cells to sense and respond to stimuli by inducing changes in transcription.

Related pathways:
* Oxidative phosphorylation; Peptidoglycan biosynthesis; Nitrogen metabolism; Flagellar assembly; Bacterial secretion system
